Pathway: Biosynthesis of cofactors - Gloeomargarita lithophora (part 1 of 2)
KEGG pathway glt01240
Organism: Gloeomargarita lithophora (Prokaryotes > Bacteria > Cyanobacteriota > Gloeomargarita)
Derived from the reference map by orthology, which does not show that the pathway is active here.
Class: Pathway map

Heme biosynthesis, plants and bacteria, glutamate => heme (module M00121, complete in this genome)
1. L-Glutamate => L-Glutamyl-tRNA(Glu). tRNA(Glu) + L-Glutamate + ATP <=> L-Glutamyl-tRNA(Glu) + Diphosphate + AMP (R05578, EC 6.1.1.17). Catalysed by glutamyl-tRNA synthetase: gltX (GlitD10_1845).
2. L-Glutamyl-tRNA(Glu) => (S)-4-Amino-5-oxopentanoate. L-Glutamyl-tRNA(Glu) + NADPH + H+ <=> (S)-4-Amino-5-oxopentanoate + tRNA(Glu) + NADP+ (R04109, EC 1.2.1.70). Catalysed by glutamyl-tRNA reductase: hemA (GlitD10_0153).
3. (S)-4-Amino-5-oxopentanoate => 5-Aminolevulinate. 5-Aminolevulinate <=> (S)-4-Amino-5-oxopentanoate (R02272, EC 5.4.3.8). Catalysed by glutamate-1-semialdehyde 2,1-aminomutase: hemL (GlitD10_1112), GlitD10_1641.
4. 5-Aminolevulinate => Porphobilinogen. 2 5-Aminolevulinate <=> Porphobilinogen + 2 H2O (R00036, EC 4.2.1.24). Catalysed by porphobilinogen synthase: GlitD10_2670.
5. Porphobilinogen => Hydroxymethylbilane. 4 Porphobilinogen + H2O <=> Hydroxymethylbilane + 4 Ammonia (R00084, EC 2.5.1.61). Catalysed by hydroxymethylbilane synthase: GlitD10_1201.
6. Hydroxymethylbilane => Uroporphyrinogen III. Hydroxymethylbilane <=> Uroporphyrinogen III + H2O (R03165, EC 4.2.1.75). Catalysed by uroporphyrinogen III methyltransferase / synthase: cobA-hemD (GlitD10_0147).
7. Uroporphyrinogen III => Coproporphyrinogen III. Uroporphyrinogen III <=> Coproporphyrinogen III + 4 CO2 (R03197, EC 4.1.1.37). Catalysed by uroporphyrinogen decarboxylase: GlitD10_0399.
8. Coproporphyrinogen III => Protoporphyrinogen IX. Coproporphyrinogen III + Oxygen <=> Protoporphyrinogen IX + 2 CO2 + 2 H2O (R03220, EC 1.3.3.3). Catalysed by coproporphyrinogen III oxidase: GlitD10_0715. Alternatively: Coproporphyrinogen III + 2 S-Adenosyl-L-methionine <=> Protoporphyrinogen IX + 2 CO2 + 2 L-Methionine + 2 5'-Deoxyadenosine (R06895, EC 1.3.98.3). Catalysed by oxygen-independent coproporphyrinogen III oxidase: hemZ-1 (GlitD10_1331).
9. Protoporphyrinogen IX => Protoporphyrin. Protoporphyrinogen IX + 3 Acceptor <=> Protoporphyrin + 3 Reduced acceptor (R12605, EC 1.3.99.-). Catalysed by protoporphyrinogen IX oxidase: GlitD10_2506.
10. Protoporphyrin => Heme. Protoporphyrin + Fe2+ <=> Heme + 2 H+ (R00310, EC 4.98.1.1). Catalysed by protoporphyrin/coproporphyrin ferrochelatase: GlitD10_0864.

Pyrimidine ribonucleotide biosynthesis, UMP => UDP/UTP,CDP/CTP (module M00052, complete in this genome)
1. UMP <=> UDP. ATP + UMP <=> ADP + UDP (R00158, EC 2.7.4.22). Catalysed by uridylate kinase: pyrH (GlitD10_1326).
2. UDP <=> UTP. ATP + UDP <=> ADP + UTP (R00156, EC 2.7.4.6). Catalysed by nucleoside-diphosphate kinase: ndk (GlitD10_2575).
3. UTP => CTP. ATP + UTP + Ammonia <=> ADP + Orthophosphate + CTP (R00571, EC 6.3.4.2). Catalysed by CTP synthase: pyrG (GlitD10_0188). Alternatively: ATP + UTP + L-Glutamine + H2O <=> ADP + Orthophosphate + CTP + L-Glutamate (R00573, EC 6.3.4.2). Catalysed by CTP synthase: pyrG.
4. CTP <=> CDP. ATP + CDP <=> ADP + CTP (R00570, EC 2.7.4.6). Catalysed by nucleoside-diphosphate kinase: ndk.

NAD biosynthesis, aspartate => quinolinate => NAD (module M00115, complete in this genome)
1. L-Aspartate => Iminoaspartate. L-Aspartate + Oxygen <=> Iminoaspartate + Hydrogen peroxide (R00481, EC 1.4.3.16). Catalysed by L-aspartate oxidase: nadB (GlitD10_0655).
2. Iminoaspartate => Quinolinate. Quinolinate + 2 H2O + Orthophosphate <=> Iminoaspartate + Glycerone phosphate (R04292, EC 2.5.1.72). Catalysed by quinolinate synthase: nadA (GlitD10_1633).
3. Quinolinate => Nicotinate D-ribonucleotide. Nicotinate D-ribonucleotide + Diphosphate + CO2 <=> Quinolinate + 5-Phospho-alpha-D-ribose 1-diphosphate (R03348, EC 2.4.2.19). Catalysed by nicotinate-nucleotide pyrophosphorylase (carboxylating): GlitD10_2091.
4. Nicotinate D-ribonucleotide => Deamino-NAD+. ATP + Nicotinate D-ribonucleotide <=> Diphosphate + Deamino-NAD+ (R03005, EC 2.7.7.18). Catalysed by nicotinate-nucleotide adenylyltransferase: nadD (GlitD10_2611).
5. Deamino-NAD+ => NAD+. ATP + Deamino-NAD+ + L-Glutamine + H2O <=> AMP + Diphosphate + NAD+ + L-Glutamate (R00257, EC 6.3.5.1). Catalysed by NAD+ synthase (glutamine-hydrolysing): nadE (GlitD10_2609).

Coenzyme A biosynthesis, pantothenate => CoA (module M00120, complete in this genome)
1. Pantothenate => D-4'-Phosphopantothenate. ATP + Pantothenate <=> ADP + D-4'-Phosphopantothenate (R03018, EC 2.7.1.33). Catalysed by type III pantothenate kinase: coaX (GlitD10_0060).
2. D-4'-Phosphopantothenate => (R)-4'-Phosphopantothenoyl-L-cysteine. CTP + D-4'-Phosphopantothenate + L-Cysteine <=> CMP + Diphosphate + (R)-4'-Phosphopantothenoyl-L-cysteine (R04231, EC 6.3.2.5). Catalysed by phosphopantothenoylcysteine decarboxylase / phosphopantothenate---cysteine ligase: dfp (GlitD10_2107).
3. (R)-4'-Phosphopantothenoyl-L-cysteine => Pantetheine 4'-phosphate. (R)-4'-Phosphopantothenoyl-L-cysteine <=> Pantetheine 4'-phosphate + CO2 (R03269, EC 4.1.1.36). Catalysed by phosphopantothenoylcysteine decarboxylase / phosphopantothenate---cysteine ligase: dfp.
4. Pantetheine 4'-phosphate => Dephospho-CoA. ATP + Pantetheine 4'-phosphate <=> Diphosphate + Dephospho-CoA (R03035, EC 2.7.7.3). Catalysed by pantetheine-phosphate adenylyltransferase: kdtB (GlitD10_1511).
5. Dephospho-CoA => CoA. ATP + Dephospho-CoA <=> ADP + CoA (R00130, EC 2.7.1.24). Catalysed by dephospho-CoA kinase: coaE (GlitD10_2402).

Biotin biosynthesis, BioU pathway, pimeloyl-ACP/CoA => biotin (module M00950, complete in this genome)
1. Pimeloyl-[acyl-carrier protein] => 8-Amino-7-oxononanoate. Pimeloyl-[acyl-carrier protein] + L-Alanine <=> 8-Amino-7-oxononanoate + Acyl-carrier protein + CO2 (R10124, EC 2.3.1.47). Catalysed by 8-amino-7-oxononanoate synthase: bioF (GlitD10_0403).
2. New starting compound: Pimeloyl-CoA => 8-Amino-7-oxononanoate. Pimeloyl-CoA + L-Alanine <=> 8-Amino-7-oxononanoate + CoA + CO2 (R03210, EC 2.3.1.47). Catalysed by 8-amino-7-oxononanoate synthase: bioF.
3. 8-Amino-7-oxononanoate => 8-Amino-7-(carboxyamino)nonanoate. 8-Amino-7-oxononanoate + Protein lysine + CO2 <=> 8-Amino-7-(carboxyamino)nonanoate + [Protein]-(S)-2-amino-6-oxohexanoate (R12935, EC 2.6.1.121). Catalysed by 8-amino-7-oxononanoate carboxylating dehydrogenase: GlitD10_1763.
4. 8-Amino-7-(carboxyamino)nonanoate => Dethiobiotin. 8-Amino-7-(carboxyamino)nonanoate + ATP <=> Dethiobiotin + ADP + Orthophosphate (R12934, EC 6.3.3.3). Catalysed by dethiobiotin synthetase: bioD (GlitD10_0015).
5. Dethiobiotin => Biotin. Dethiobiotin + Sulfur donor + 2 S-Adenosyl-L-methionine + 2 e- + 2 H+ <=> Biotin + 2 L-Methionine + 2 5'-Deoxyadenosine (R01078, EC 2.8.1.6). Catalysed by biotin synthase: bioB-1 (GlitD10_1478), bioB-2 (GlitD10_2930).

Adenine ribonucleotide biosynthesis, IMP => ADP,ATP (module M00049, complete in this genome)
1. IMP => N6-(1,2-Dicarboxyethyl)-AMP. GTP + IMP + L-Aspartate <=> GDP + Orthophosphate + N6-(1,2-Dicarboxyethyl)-AMP (R01135, EC 6.3.4.4). Catalysed by adenylosuccinate synthase: purA (GlitD10_2651).
2. N6-(1,2-Dicarboxyethyl)-AMP => AMP. N6-(1,2-Dicarboxyethyl)-AMP <=> Fumarate + AMP (R01083, EC 4.3.2.2). Catalysed by adenylosuccinate lyase: purB (GlitD10_1247).
3. AMP => ADP. ATP + AMP <=> 2 ADP (R00127, EC 2.7.4.3). Catalysed by adenylate kinase: adk (GlitD10_2087).
4. ADP => ATP. ATP + NDP <=> ADP + Nucleoside triphosphate (R00331, EC 2.7.4.6). Catalysed by nucleoside-diphosphate kinase: ndk.

Lipoic acid biosynthesis, plants and bacteria, octanoyl-ACP => dihydrolipoyl-E2/H (module M00881, complete in this genome)
1. Octanoyl-[acp] => [Lipoyl-carrier protein E2]-N6-octanoyl-L-lysine. Octanoyl-[acp] + Lipoyl-carrier protein E2 <=> [Lipoyl-carrier protein E2]-N6-octanoyl-L-lysine + Acyl-carrier protein (R12427, EC 2.3.1.181). Catalysed by lipoyl(octanoyl) transferase: lipB (GlitD10_1560).
2. [Lipoyl-carrier protein E2]-N6-octanoyl-L-lysine => Enzyme N6-(dihydrolipoyl)lysine. [Lipoyl-carrier protein E2]-N6-octanoyl-L-lysine + [Fe-S] cluster scaffold protein carrying a [4Fe-4S]2+ cluster + 2 S-Adenosyl-L-methionine + 2 Reduced [2Fe-2S] ferredoxin + 8 H+ <=> Enzyme N6-(dihydrolipoyl)lysine + [Fe-S] cluster scaffold protein + 2 Hydrogen sulfide + 4 Fe2+ + 2 L-Methionine + 2 5'-Deoxyadenosine + 2 Oxidized [2Fe-2S] ferredoxin (R12423, EC 2.8.1.8). Catalysed by lipoyl synthase: lipA (GlitD10_2593).
3. From the substrate of step 1: Octanoyl-[acp] => [Glycine cleavage system H]-N6-octanoyl-L-lysine. Octanoyl-[acp] + Glycine cleavage system H <=> [Glycine cleavage system H]-N6-octanoyl-L-lysine + Acyl-carrier protein (R12428, EC 2.3.1.181). Catalysed by lipoyl(octanoyl) transferase: lipB.
4. [Glycine cleavage system H]-N6-octanoyl-L-lysine => Dihydrolipoylprotein. [Glycine cleavage system H]-N6-octanoyl-L-lysine + [Fe-S] cluster scaffold protein carrying a [4Fe-4S]2+ cluster + 2 S-Adenosyl-L-methionine + 2 Reduced [2Fe-2S] ferredoxin + 8 H+ <=> Dihydrolipoylprotein + [Fe-S] cluster scaffold protein + 2 Hydrogen sulfide + 4 Fe2+ + 2 L-Methionine + 2 5'-Deoxyadenosine + 2 Oxidized [2Fe-2S] ferredoxin (R12424, EC 2.8.1.8). Catalysed by lipoyl synthase: lipA.

Cobalamin biosynthesis, anaerobic, uroporphyrinogen III => sirohydrochlorin => cobyrinate a,c-diamide (module M00924, partly present)
1. Uroporphyrinogen III => Precorrin 2. 2 S-Adenosyl-L-methionine + Uroporphyrinogen III <=> 2 S-Adenosyl-L-homocysteine + Precorrin 2 (R03194, EC 2.1.1.107). Catalysed by uroporphyrin-III C-methyltransferase: cobA (GlitD10_0405); uroporphyrinogen III methyltransferase / synthase: cobA-hemD.
2. Precorrin 2 => Sirohydrochlorin. Reaction R03947. No gene is listed for this step.
3. Sirohydrochlorin => Cobalt-sirohydrochlorin. Sirohydrochlorin + Cobalt ion <=> Cobalt-sirohydrochlorin + 2 H+ (R05807, EC 4.99.1.3). Catalysed by sirohydrochlorin cobaltochelatase: cbiX (GlitD10_2514).
4. Cobalt-sirohydrochlorin => Cobalt-factor III. Cobalt-sirohydrochlorin + S-Adenosyl-L-methionine <=> Cobalt-factor III + S-Adenosyl-L-homocysteine (R05808, EC 2.1.1.151). Catalysed by precorrin-2/cobalt-factor-2 C20-methyltransferase: cobI-cbiL (GlitD10_2259).
5. Cobalt-factor III => Cobalt-precorrin 4. S-Adenosyl-L-methionine + Cobalt-factor III + Reduced acceptor <=> S-Adenosyl-L-homocysteine + Cobalt-precorrin 4 + Acceptor (R11580, EC 2.1.1.272). Catalysed by cobalt-precorrin 5A hydrolase / cobalt-factor III methyltransferase / precorrin-3B C17-methyltransferase: cbiGH-cobJ (GlitD10_2988).
6. Cobalt-precorrin 4 => Cobalt-precorrin 5A. Cobalt-precorrin 4 + S-Adenosyl-L-methionine <=> Cobalt-precorrin 5A + S-Adenosyl-L-homocysteine (R05810, EC 2.1.1.271). Catalysed by precorrin-4/cobalt-precorrin-4 C11-methyltransferase: cbiF (GlitD10_1438).
7. Cobalt-precorrin 5A => Cobalt-precorrin 5B. Cobalt-precorrin 5A + H2O <=> Cobalt-precorrin 5B + Acetaldehyde (R07772, EC 3.7.1.12). Catalysed by cobalt-precorrin 5A hydrolase / cobalt-factor III methyltransferase / precorrin-3B C17-methyltransferase: cbiGH-cobJ.
8. Cobalt-precorrin 5B => Cobalt-precorrin 6. Cobalt-precorrin 5B + S-Adenosyl-L-methionine <=> Cobalt-precorrin 6 + S-Adenosyl-L-homocysteine (R07773, EC 2.1.1.195). Catalysed by cobalt-precorrin-5B (C1)-methyltransferase: cbiD (GlitD10_0402).
9. Cobalt-precorrin 6 => Cobalt-dihydro-precorrin 6. Cobalt-precorrin 6 + NADH + H+ <=> Cobalt-dihydro-precorrin 6 + NAD+ (R05812, EC 1.3.1.106). Catalysed by precorrin-6A/cobalt-precorrin-6A reductase: cbiJ (GlitD10_2820).
10. Cobalt-dihydro-precorrin 6 => Cobalt-precorrin 7. Cobalt-dihydro-precorrin 6 + S-Adenosyl-L-methionine <=> Cobalt-precorrin 7 + S-Adenosyl-L-homocysteine + CO2 (R07774, EC 2.1.1.196). Catalysed by precorrin-6B C5,15-methyltransferase / cobalt-precorrin-6B C5,C15-methyltransferase: cobL-2 (GlitD10_2935); cobalt-precorrin-6B (C15)-methyltransferase: cobL-1 (GlitD10_0064).
11. Cobalt-precorrin 7 => Cobalt-precorrin 8. Cobalt-precorrin 7 + S-Adenosyl-L-methionine <=> Cobalt-precorrin 8 + S-Adenosyl-L-homocysteine (R07775, EC 2.1.1.289). Catalysed by precorrin-6B C5,15-methyltransferase / cobalt-precorrin-6B C5,C15-methyltransferase: cobL-2.
12. Cobalt-precorrin 8 <=> Cobyrinate (R05814, EC 5.4.99.60). Catalysed by precorrin-8X/cobalt-precorrin-8 methylmutase: cbiC (GlitD10_2026).
13. Cobyrinate => Cob(II)yrinate a,c diamide. Cobyrinate + 2 L-Glutamine + 2 ATP + 2 H2O <=> Cob(II)yrinate a,c diamide + 2 L-Glutamate + 2 ADP + 2 Orthophosphate (R05815, EC 6.3.5.11). Catalysed by cobyrinic acid a,c-diamide synthase: cobB-cbiA (GlitD10_2103).

Pimeloyl-ACP biosynthesis, BioC-BioH pathway, malonyl-ACP => pimeloyl-ACP (module M00572, partly present)
1. Malonyl-[acyl-carrier protein] => Malonyl-[acp] methyl ester. S-Adenosyl-L-methionine + Malonyl-[acyl-carrier protein] <=> S-Adenosyl-L-homocysteine + Malonyl-[acp] methyl ester (R09543, EC 2.1.1.197). Catalysed by malonyl-CoA O-methyltransferase: GlitD10_1519.
2. Malonyl-[acp] methyl ester => 3-Ketoglutaryl-[acp] methyl ester. Malonyl-[acp] methyl ester + Malonyl-[acyl-carrier protein] <=> 3-Ketoglutaryl-[acp] methyl ester + CO2 + Acyl-carrier protein (R10115, EC 2.3.1.179). Catalysed by 3-oxoacyl-[acyl-carrier-protein] synthase II: fabF-1 (GlitD10_1562), fabF-2 (GlitD10_2989).
3. 3-Ketoglutaryl-[acp] methyl ester => 3-Hydroxyglutaryl-[acp] methyl ester. 3-Ketoglutaryl-[acp] methyl ester + NADPH + H+ <=> 3-Hydroxyglutaryl-[acp] methyl ester + NADP+ (R10116, EC 1.1.1.100). Catalysed by 3-oxoacyl-[acyl-carrier protein] reductase: fabG (GlitD10_0175).
4. 3-Hydroxyglutaryl-[acp] methyl ester => Enoylglutaryl-[acp] methyl ester. 3-Hydroxyglutaryl-[acp] methyl ester <=> Enoylglutaryl-[acp] methyl ester + H2O (R10117, EC 4.2.1.59). Catalysed by 3-hydroxyacyl-[acyl-carrier-protein] dehydratase: fabZ (GlitD10_2730).
5. Enoylglutaryl-[acp] methyl ester => Glutaryl-[acp] methyl ester. Enoylglutaryl-[acp] methyl ester + NADPH + H+ <=> Glutaryl-[acp] methyl ester + NADP+ (R10118, EC 1.3.1.10). Catalysed by enoyl-[acyl-carrier protein] reductase I: fabI (GlitD10_2817).
6. Glutaryl-[acp] methyl ester => 3-Ketopimeloyl-[acp] methyl ester. Glutaryl-[acp] methyl ester + Malonyl-[acyl-carrier protein] <=> 3-Ketopimeloyl-[acp] methyl ester + CO2 + Acyl-carrier protein (R10119, EC 2.3.1.179). Catalysed by 3-oxoacyl-[acyl-carrier-protein] synthase II: fabF-1, fabF-2.
7. 3-Ketopimeloyl-[acp] methyl ester => 3-Hydroxypimeloyl-[acp] methyl ester. 3-Ketopimeloyl-[acp] methyl ester + NADPH + H+ <=> 3-Hydroxypimeloyl-[acp] methyl ester + NADP+ (R10120, EC 1.1.1.100). Catalysed by 3-oxoacyl-[acyl-carrier protein] reductase: fabG.
8. 3-Hydroxypimeloyl-[acp] methyl ester => Enoylpimeloyl-[acp] methyl ester. 3-Hydroxypimeloyl-[acp] methyl ester <=> Enoylpimeloyl-[acp] methyl ester + H2O (R10121, EC 4.2.1.59). Catalysed by 3-hydroxyacyl-[acyl-carrier-protein] dehydratase: fabZ.
9. Enoylpimeloyl-[acp] methyl ester => Pimeloyl-[acyl-carrier protein] methyl ester. Enoylpimeloyl-[acp] methyl ester + NADPH + H+ <=> Pimeloyl-[acyl-carrier protein] methyl ester + NADP+ (R10122, EC 1.3.1.10). Catalysed by enoyl-[acyl-carrier protein] reductase I: fabI.
10. Pimeloyl-[acyl-carrier protein] methyl ester => Pimeloyl-[acyl-carrier protein]. Reaction R09725. No gene is listed for this step.

Cobalamin biosynthesis, aerobic, uroporphyrinogen III => precorrin 2 => cobyrinate a,c-diamide (module M00925, partly present)
1. Uroporphyrinogen III => Precorrin 2. Reaction R03194 (cobA, cobA-hemD), as in step 1 of module M00924.
2. Precorrin 2 => Precorrin 3A. S-Adenosyl-L-methionine + Precorrin 2 <=> S-Adenosyl-L-homocysteine + Precorrin 3A + H+ (R03948, EC 2.1.1.130). Catalysed by precorrin-2/cobalt-factor-2 C20-methyltransferase: cobI-cbiL.
3. Precorrin 3A => Precorrin 3B. Reaction R05217. No gene is listed for this step.
4. Precorrin 3B => Precorrin 4. S-Adenosyl-L-methionine + Precorrin 3B <=> S-Adenosyl-L-homocysteine + Precorrin 4 (R05180, EC 2.1.1.131). Catalysed by cobalt-precorrin 5A hydrolase / cobalt-factor III methyltransferase / precorrin-3B C17-methyltransferase: cbiGH-cobJ.
5. Precorrin 4 => Precorrin 5. S-Adenosyl-L-methionine + Precorrin 4 <=> S-Adenosyl-L-homocysteine + Precorrin 5 (R05181, EC 2.1.1.133). Catalysed by precorrin-4/cobalt-precorrin-4 C11-methyltransferase: cbiF.
6. Precorrin 5 => Precorrin 6X. Reaction R05219. No gene is listed for this step.
7. Precorrin 6X => Precorrin 6Y. Precorrin 6Y + NADP+ <=> Precorrin 6X + NADPH + H+ (R05150, EC 1.3.1.54). Catalysed by precorrin-6A/cobalt-precorrin-6A reductase: cbiJ.
8. Precorrin 6Y => Precorrin 8X. 2 S-Adenosyl-L-methionine + Precorrin 6Y <=> 2 S-Adenosyl-L-homocysteine + Precorrin 8X + CO2 (R05149, EC 2.1.1.132). Catalysed by precorrin-6B C5,15-methyltransferase / cobalt-precorrin-6B C5,C15-methyltransferase: cobL-2.
9. Precorrin 8X <=> Hydrogenobyrinate (R05177, EC 5.4.99.61). Catalysed by precorrin-8X/cobalt-precorrin-8 methylmutase: cbiC.
10. Hydrogenobyrinate => Hydrogenobyrinate a,c diamide. Hydrogenobyrinate + 2 L-Glutamine + 2 ATP + 2 H2O <=> Hydrogenobyrinate a,c diamide + 2 Orthophosphate + 2 L-Glutamate + 2 ADP (R05224, EC 6.3.5.9). Catalysed by cobyrinic acid a,c-diamide synthase: cobB-cbiA.
11. Hydrogenobyrinate a,c diamide => Cob(II)yrinate a,c diamide. Hydrogenobyrinate a,c diamide + Cobalt ion + ATP + H2O <=> Cob(II)yrinate a,c diamide + Orthophosphate + ADP + H+ (R05227, EC 6.6.1.2). Catalysed by cobaltochelatase CobN: cobN-2 (GlitD10_2938).

Riboflavin biosynthesis, plants and bacteria, GTP => riboflavin/FMN/FAD (module M00125, partly present)
1. GTP => 2,5-Diamino-6-(5-phospho-D-ribosylamino)pyrimidin-4(3H)-one. GTP + 4 H2O <=> Formate + 2,5-Diamino-6-(5-phospho-D-ribosylamino)pyrimidin-4(3H)-one + 2 Orthophosphate (R00425, EC 3.5.4.25). Catalysed by 3,4-dihydroxy 2-butanone 4-phosphate synthase / GTP cyclohydrolase II: ribBA (GlitD10_1412).
2. 2,5-Diamino-6-(5-phospho-D-ribosylamino)pyrimidin-4(3H)-one => 5-Amino-6-(5'-phosphoribosylamino)uracil. 2,5-Diamino-6-(5-phospho-D-ribosylamino)pyrimidin-4(3H)-one + H2O <=> 5-Amino-6-(5'-phosphoribosylamino)uracil + Ammonia (R03459, EC 3.5.4.26). Catalysed by diaminohydroxyphosphoribosylaminopyrimidine deaminase / 5-amino-6-(5-phosphoribosylamino)uracil reductase: ribD (GlitD10_2412).
3. 5-Amino-6-(5'-phosphoribosylamino)uracil => 5-Amino-6-(5'-phospho-D-ribitylamino)uracil. 5-Amino-6-(5'-phospho-D-ribitylamino)uracil + NADP+ <=> 5-Amino-6-(5'-phosphoribosylamino)uracil + NADPH + H+ (R03458, EC 1.1.1.193). Catalysed by diaminohydroxyphosphoribosylaminopyrimidine deaminase / 5-amino-6-(5-phosphoribosylamino)uracil reductase: ribD.
4. 5-Amino-6-(5'-phospho-D-ribitylamino)uracil => 5-Amino-6-(1-D-ribitylamino)uracil. Reaction R07280. No gene is listed for this step.
5. New starting compound: D-Ribulose 5-phosphate => L-3,4-Dihydroxybutan-2-one 4-phosphate. D-Ribulose 5-phosphate <=> L-3,4-Dihydroxybutan-2-one 4-phosphate + Formate (R07281, EC 4.1.99.12). Catalysed by 3,4-dihydroxy 2-butanone 4-phosphate synthase / GTP cyclohydrolase II: ribBA.
6. 5-Amino-6-(1-D-ribitylamino)uracil + L-3,4-Dihydroxybutan-2-one 4-phosphate => 6,7-Dimethyl-8-(D-ribityl)lumazine. 5-Amino-6-(1-D-ribitylamino)uracil + L-3,4-Dihydroxybutan-2-one 4-phosphate <=> 6,7-Dimethyl-8-(D-ribityl)lumazine + 2 H2O + Orthophosphate (R04457, EC 2.5.1.78). Catalysed by 6,7-dimethyl-8-ribityllumazine synthase: GlitD10_1365.
7. 6,7-Dimethyl-8-(D-ribityl)lumazine => Riboflavin. 2 6,7-Dimethyl-8-(D-ribityl)lumazine <=> Riboflavin + 5-Amino-6-(1-D-ribitylamino)uracil (R00066, EC 2.5.1.9). Catalysed by riboflavin synthase: GlitD10_2589.
8. Riboflavin => FMN. ATP + Riboflavin <=> ADP + FMN (R00549, EC 2.7.1.26). Catalysed by riboflavin kinase / FMN adenylyltransferase: ribF (GlitD10_2785).
9. FMN => FAD. ATP + FMN <=> Diphosphate + FAD (R00161, EC 2.7.7.2). Catalysed by riboflavin kinase / FMN adenylyltransferase: ribF.

Cobalamin biosynthesis, cobyrinate a,c-diamide => cobalamin (module M00122, partly present)
1. Cob(II)yrinate a,c diamide => Adenosyl cobyrinate a,c diamide. 2 ATP + 2 Cob(II)yrinate a,c diamide + [Reduced NADPH---hemoprotein reductase] <=> 2 Triphosphate + 2 Adenosyl cobyrinate a,c diamide + [Oxidized NADPH---hemoprotein reductase] (R12184, EC 2.5.1.17). Catalysed by cob(I)alamin adenosyltransferase: btuR-1 (GlitD10_1323); cob(I)alamin adenosyltransferase: btuR-2 (GlitD10_2249), btuR-3 (GlitD10_2746).
2. Adenosyl cobyrinate a,c diamide => Adenosyl cobyrinate hexaamide. Adenosyl cobyrinate a,c diamide + 4 L-Glutamine + 4 ATP + 4 H2O <=> Adenosyl cobyrinate hexaamide + 4 L-Glutamate + 4 Orthophosphate + 4 ADP (R05225, EC 6.3.5.10). Catalysed by adenosylcobyric acid synthase: cbiP (GlitD10_1014).
